RAW264_7_without metabolites (mabouelkheirdepauw/modelwithoutmetabolites): Transport (part 1 of 3)
Organism: Mus musculus
476 reactions and 187 genes.

1. 5-glutamyl-10FTHF transport, mitochondrial
   10-formyltetrahydrofolate-[Glu](5) [mitochondrion] → 10-formyltetrahydrofolate-[Glu](5) [cytoplasm]

2. 5-glutamyl-10FTHF transport, lysosomal
   10-formyltetrahydrofolate-[Glu](5) [cytoplasm] → 10-formyltetrahydrofolate-[Glu](5) [lysosome]

3. 10-Formyltetrahydrofolate lysosomal transport via diffusion
   10-Formyltetrahydrofolate [cytoplasm] ⇌ 10-Formyltetrahydrofolate [lysosome]

4. 10-Formyltetrahydrofolate mitochondrial transport via diffusion
   10-Formyltetrahydrofolate [cytoplasm] ⇌ 10-Formyltetrahydrofolate [mitochondrion]

5. N1-Methylnicotinamide transport
   1-Methylnicotinamide [cytoplasm] + ATP [cytoplasm] + H2O [cytoplasm] → 1-Methylnicotinamide [extracellular] + ADP [cytoplasm] + H+ [cytoplasm] + Phosphate [cytoplasm]

6. 2 hydroxybutyrate cotransport with proton
   2-Hydroxybutyrate [extracellular] + H+ [extracellular] ⇌ 2-Hydroxybutyrate [cytoplasm] + H+ [cytoplasm]
   Genes: (Slc16a3) or (Slc16a7) or (Slc16a1)

7. 3,4-Dihydroxyphenylethyleneglycol transport (diffusion)
   3;4-Dihydroxyphenylethyleneglycol [cytoplasm] ⇌ 3;4-Dihydroxyphenylethyleneglycol [extracellular]

8. 3,4-Dihydroxy-L-phenylalanine transport
   3;4-Dihydroxy-L-phenylalanine [extracellular] ⇌ 3;4-Dihydroxy-L-phenylalanine [cytoplasm]
   Genes: S0001

9. 3-methyl-2-oxobutanoate mitochondrial transport via proton symport
   3-Methyl-2-oxobutanoate [cytoplasm] + H+ [cytoplasm] → 3-Methyl-2-oxobutanoate [mitochondrion] + H+ [mitochondrion]

10. 3-Methyl-2-oxopentanoate mitochondrial transport via proton symport
   (S)-3-Methyl-2-oxopentanoate [cytoplasm] + H+ [cytoplasm] → (S)-3-Methyl-2-oxopentanoate [mitochondrion] + H+ [mitochondrion]

11. 4-methyl-2-oxopentanoate mitochondrial transport  via proton symport
   4-Methyl-2-oxopentanoate [cytoplasm] + H+ [cytoplasm] → 4-Methyl-2-oxopentanoate [mitochondrion] + H+ [mitochondrion]

12. 5-Methyltetrahydrofolate transport via receptor binding and protolysis
   5-Methyltetrahydrofolate [extracellular] ⇌ 5-Methyltetrahydrofolate [cytoplasm]
   Genes: (Folr1) or (Folr1) or (Folr1) or (Folr1) or (S0001) or (Folr1) or (S0001) or (Folr1)

13. 5-methyltetrahydrofolate transport via anion exchange
   5-Methyltetrahydrofolate [extracellular] + hydroxide ion [cytoplasm] ⇌ 5-Methyltetrahydrofolate [cytoplasm] + hydroxide ion [extracellular]
   Genes: (Slc19a1) or (Slc19a1)

14. Folate transport via anion exchange
   Folate [extracellular] + hydroxide ion [cytoplasm] ⇌ Folate [cytoplasm] + hydroxide ion [extracellular]
   Genes: (Slc19a1) or (Slc19a1)

15. Tetrahydrofolate transport via anion exchange
   hydroxide ion [cytoplasm] + 5;6;7;8-Tetrahydrofolate [extracellular] ⇌ hydroxide ion [extracellular] + 5;6;7;8-Tetrahydrofolate [cytoplasm]
   Genes: (Slc19a1) or (Slc19a1)

16. Thiamine triphosphate transport in via anion antiport
   3 hydroxide ion [extracellular] + Thiamin triphosphate [cytoplasm] → 3 hydroxide ion [cytoplasm] + Thiamin triphosphate [extracellular]
   Genes: (Slc19a1) or (Slc19a1)

17. Chloride transport via hydroxide countertransport (2:1)
   2 Chloride [extracellular] + hydroxide ion [cytoplasm] → 2 Chloride [cytoplasm] + hydroxide ion [extracellular]
   Genes: (Slc26a6) or (Slc26a6) or (Slc26a6)

18. GLYt7(211)r
   Chloride [extracellular] + Glycine [extracellular] + 2 Sodium [extracellular] ⇌ Chloride [cytoplasm] + Glycine [cytoplasm] + 2 Sodium [cytoplasm]
   Genes: (Slc6a9) or (Slc6a9)

19. GLYt7(311)r
   Chloride [extracellular] + Glycine [extracellular] + 3 Sodium [extracellular] ⇌ Chloride [cytoplasm] + Glycine [cytoplasm] + 3 Sodium [cytoplasm]
   Genes: Slc6a5

20. Bicarbonate transport (Cl-/HCO3- exchange)
   Chloride [cytoplasm] + Bicarbonate [extracellular] ⇌ Chloride [extracellular] + Bicarbonate [cytoplasm]
   Genes: (Slc4a2) or (Slc4a9) or (Slc4a1) or (Slc4a3) or (Slc4a3)

21. Chloride transport via formate countertransport
   Chloride [extracellular] + 2 Formate [cytoplasm] → Chloride [cytoplasm] + 2 Formate [extracellular]
   Genes: Slc26a4

22. K+-Cl- cotransporter (NH4+)
   Chloride [extracellular] + Ammonium [extracellular] ⇌ Chloride [cytoplasm] + Ammonium [cytoplasm]
   Genes: (Slc12a4) or (Slc12a7) or (Slc12a6)

23. K+-Cl- cotransport
   Chloride [extracellular] + potassium [extracellular] ⇌ Chloride [cytoplasm] + potassium [cytoplasm]
   Genes: (Slc12a7) or (Slc12a5) or (Slc12a6) or (Slc12a4)

24. Na+-K+-Cl- cotransport (NH4+)
   2 Chloride [extracellular] + Sodium [extracellular] + Ammonium [extracellular] ⇌ 2 Chloride [cytoplasm] + Sodium [cytoplasm] + Ammonium [cytoplasm]
   Genes: (Slc12a1) or (Slc12a2)

25. Na+-K+-Cl- cotransport
   2 Chloride [extracellular] + potassium [extracellular] + Sodium [extracellular] ⇌ 2 Chloride [cytoplasm] + potassium [cytoplasm] + Sodium [cytoplasm]
   Genes: (Slc12a1) or (Slc12a2)

26. Sulfate transport via chloride countertransport (2:1)
   Chloride [cytoplasm] + 2 Sulfate [extracellular] → Chloride [extracellular] + 2 Sulfate [cytoplasm]
   Genes: (Slc26a6) or (Slc26a6) or (Slc26a6)

27. Chloride transport via formate countertransport (2:1)
   2 Chloride [extracellular] + Formate [cytoplasm] → 2 Chloride [cytoplasm] + Formate [extracellular]
   Genes: (Slc26a6) or (Slc26a6) or (Slc26a6)

28. Chloride transport via bicarbonate countertransport (2:1)
   2 Chloride [extracellular] + Bicarbonate [cytoplasm] → 2 Chloride [cytoplasm] + Bicarbonate [extracellular]
   Genes: (Slc26a6) or (Slc26a6) or (Slc26a6)

29. Bicarbonate transport (Na/HCO3 1:2 cotransport)
   2 Bicarbonate [extracellular] + Sodium [extracellular] ⇌ 2 Bicarbonate [cytoplasm] + Sodium [cytoplasm]
   Genes: (Slc4a5) or (Slc4a4) or (Slc4a5) or (Slc4a5) or (Slc4a5)

30. Bicarbonate transport (Na/HCO3 1:3 cotransport)
   3 Bicarbonate [extracellular] + Sodium [extracellular] ⇌ 3 Bicarbonate [cytoplasm] + Sodium [cytoplasm]
   Genes: (Slc4a5) or (Slc4a4) or (Slc4a5) or (Slc4a5) or (Slc4a5)

31. Bilirubin transport via bicarbonate countertransport
   Bilirubin [extracellular] + Bicarbonate [cytoplasm] ⇌ Bilirubin [cytoplasm] + Bicarbonate [extracellular]
   Genes: S0001

32. Estradiol glucuronide transport via bicarbonate countertransport
   estradiol glucuronide [extracellular] + Bicarbonate [cytoplasm] ⇌ estradiol glucuronide [cytoplasm] + Bicarbonate [extracellular]
   Genes: (Slco1b2) or (Slco4a1) or (S0001) or (Slco1a4) or (Slco1c1)

33. Estrone 3-sulfate transport via bicarbonate countertransport
   Estrone 3-sulfate [extracellular] + Bicarbonate [cytoplasm] ⇌ Estrone 3-sulfate [cytoplasm] + Bicarbonate [extracellular]
   Genes: (Slco2b1) or (S0001) or (Slco1c1) or (Slco1a4) or (Slco3a1) or (Slco4a1) or (Slco1b2)

34. Glycocholate transport via bicarbonate countertransport
   glycocholate [extracellular] + Bicarbonate [cytoplasm] ⇌ glycocholate [cytoplasm] + Bicarbonate [extracellular]
   Genes: (Slco1a4) or (Slco1b2) or (S0001)

35. Bile acid intracellular transport
   glycocholate [extracellular] ⇌ glycocholate [cytoplasm]

36. Bile acid intracellular transport
   glycocholate [peroxisome] ⇌ glycocholate [cytoplasm]

37. Bicarbonate transport (Na/HCO3 cotransport)
   Bicarbonate [extracellular] + Sodium [extracellular] ⇌ Bicarbonate [cytoplasm] + Sodium [cytoplasm]
   Genes: Slc4a7

38. Chloride transport via bicarbonate countertransport
   Chloride [extracellular] + 2 Bicarbonate [cytoplasm] → Chloride [cytoplasm] + 2 Bicarbonate [extracellular]
   Genes: (Slc26a8) or (Slc26a4) or (Slc26a8) or (Slc26a9) or (Slc26a3) or (Slc26a9) or (Slc26a2) or (Slc26a7) or (Slc26a7)

39. Prostaglandin transport via bicarbonate countertransport
   Bicarbonate [cytoplasm] + Prostaglandin E2 [extracellular] ⇌ Bicarbonate [extracellular] + Prostaglandin E2 [cytoplasm]
   Genes: (Slco4a1) or (Slco2a1) or (Slco3a1) or (Slco1a4)

40. Taurocholate transport via bicarbonate countertransport
   Bicarbonate [cytoplasm] + taurocholic acid [extracellular] ⇌ Bicarbonate [extracellular] + taurocholic acid [cytoplasm]
   Genes: (Slco4a1) or (Slco1a4) or (Slco1b2) or (S0001)

41. T4 transport via bicarbonate countertransport
   Bicarbonate [cytoplasm] + L-Thyroxine [extracellular] ⇌ Bicarbonate [extracellular] + L-Thyroxine [cytoplasm]
   Genes: (Slco1c1) or (Slco1a4) or (Slco4a1) or (S0001)

42. T3 transport via bicarbonate countertransport
   Bicarbonate [cytoplasm] + Triiodothyronine [extracellular] ⇌ Bicarbonate [extracellular] + Triiodothyronine [cytoplasm]
   Genes: (Slco1b2) or (Slco4a1) or (S0001) or (Slco1a4) or (Slco1c1)

43. T3 transport via facilitated diffusion
   Triiodothyronine [extracellular] ⇌ Triiodothyronine [cytoplasm]
   Genes: Slc16a2

44. T4 transport via facilitated diffusion
   L-Thyroxine [extracellular] ⇌ L-Thyroxine [cytoplasm]
   Genes: Slc16a2

45. Bile acid intracellular transport
   taurocholic acid [extracellular] ⇌ taurocholic acid [cytoplasm]

46. Prostaglandin uniport
   Prostaglandin E2 [extracellular] ⇌ Prostaglandin E2 [cytoplasm]
   Genes: (Slc22a2) or (Slc22a2) or (Slc22a1)

47. Oxalate transport via bicarbonate countertransport
   2 Bicarbonate [cytoplasm] + Oxalate [extracellular] → 2 Bicarbonate [extracellular] + Oxalate [cytoplasm]
   Genes: (Slc26a2) or (Slc26a1) or (Slc26a1) or (Slc26a1) or (Slc26a3)

48. Chloride transport via oxalate countertransport (2:1)
   2 Chloride [extracellular] + Oxalate [cytoplasm] → 2 Chloride [cytoplasm] + Oxalate [extracellular]
   Genes: (Slc26a6) or (Slc26a6) or (Slc26a6)

49. Sulfate transport via oxalate countertransport (2:1)
   Oxalate [cytoplasm] + 2 Sulfate [extracellular] → Oxalate [extracellular] + 2 Sulfate [cytoplasm]
   Genes: (Slc26a6) or (Slc26a6) or (Slc26a6)

50. Fumarate:sulfate antiport, mitochondrial
   Fumarate [cytoplasm] + Sulfate [mitochondrion] ⇌ Fumarate [mitochondrion] + Sulfate [cytoplasm]
   Genes: Slc25a10

51. Fumarate:sulfite antiport, mitochondrial
   Fumarate [cytoplasm] + Sulfite [mitochondrion] ⇌ Fumarate [mitochondrion] + Sulfite [cytoplasm]
   Genes: Slc25a10

52. Fumarate:thiosulfate antiport, mitochondrial
   Fumarate [cytoplasm] + Thiosulfate [mitochondrion] ⇌ Fumarate [mitochondrion] + Thiosulfate [cytoplasm]
   Genes: Slc25a10

53. Fumarate transport, mitochondrial
   Fumarate [cytoplasm] + Phosphate [mitochondrion] ⇌ Fumarate [mitochondrion] + Phosphate [cytoplasm]
   Genes: Slc25a10

54. Malate:thiosulfate antiport, mitochondrial
   L-Malate [cytoplasm] + Thiosulfate [mitochondrion] ⇌ L-Malate [mitochondrion] + Thiosulfate [cytoplasm]
   Genes: Slc25a10

55. Dicarboxylate/tricarboxylate carrier (mal:akg), mitochondrial
   2-Oxoglutarate [mitochondrion] + L-Malate [cytoplasm] ⇌ 2-Oxoglutarate [cytoplasm] + L-Malate [mitochondrion]
   Genes: Slc25a11

56. Citrate transport  mitochondrial
   Citrate [cytoplasm] + L-Malate [mitochondrion] ⇌ Citrate [mitochondrion] + L-Malate [cytoplasm]
   Genes: Slc25a1

57. Citrate transport  mitochondrial
   Citrate [cytoplasm] + Phosphoenolpyruvate [mitochondrion] ⇌ Citrate [mitochondrion] + Phosphoenolpyruvate [cytoplasm]
   Genes: Slc25a1

58. Malate:sulfite antiport, mitochondrial
   L-Malate [cytoplasm] + Sulfite [mitochondrion] ⇌ L-Malate [mitochondrion] + Sulfite [cytoplasm]
   Genes: Slc25a10

59. Malate:sulfate antiport, mitochondrial
   L-Malate [cytoplasm] + Sulfate [mitochondrion] ⇌ L-Malate [mitochondrion] + Sulfate [cytoplasm]
   Genes: Slc25a10

60. Malate transport  mitochondrial
   L-Malate [cytoplasm] + Phosphate [mitochondrion] ⇌ L-Malate [mitochondrion] + Phosphate [cytoplasm]
   Genes: Slc25a10

61. Sulfate transport via sodium symport
   2 Sodium [extracellular] + Sulfate [extracellular] ⇌ 2 Sodium [cytoplasm] + Sulfate [cytoplasm]
   Genes: Slc13a4

62. Sulfate transport via bicarbonate countertransport
   2 Bicarbonate [cytoplasm] + Sulfate [extracellular] → 2 Bicarbonate [extracellular] + Sulfate [cytoplasm]
   Genes: (Slc26a7) or (Slc26a9) or (Slc26a2) or (Slc26a7) or (Slc26a8) or (Slc26a11) or (Slc26a1) or (Slc26a8) or (Slc26a1) or (Slc26a1) or (Slc26a9) or (Slc26a3)

63. Chloride transport via iodide countertransport
   Chloride [extracellular] + 2 Iodide [cytoplasm] → Chloride [cytoplasm] + 2 Iodide [extracellular]
   Genes: Slc26a4

64. Na+ / iodide cotransport
   Iodide [extracellular] + 2 Sodium [extracellular] ⇌ Iodide [cytoplasm] + 2 Sodium [cytoplasm]
   Genes: Slc5a5

65. Na+/Ca2+-K+ exchange
   Calcium [extracellular] + potassium [extracellular] + 4 Sodium [cytoplasm] ⇌ Calcium [cytoplasm] + potassium [cytoplasm] + 4 Sodium [extracellular]
   Genes: (Slc24a4) or (Slc24a3) or (Slc24a1) or (Slc24a4) or (Slc24a2) or (Slc24a4)

66. Calcium / sodium antiporter (1:3), reversible
   Calcium [cytoplasm] + 3 Sodium [extracellular] ⇌ Calcium [extracellular] + 3 Sodium [cytoplasm]
   Genes: (Slc8a3) or (Slc8a3) or (Slc8a3) or (Slc8a1) or (Slc8a3) or (Slc8a3) or (Slc8a2) or (Slc8a3)

67. SRTNt6(2)r
   2 potassium [cytoplasm] + 2 Sodium [extracellular] + Serotonin [extracellular] ⇌ 2 potassium [extracellular] + 2 Sodium [cytoplasm] + Serotonin [cytoplasm]
   Genes: Slc6a4

68. H+/K+ gastric/non-gastric P-ATPase and ABC ATPase, EC 3.6.3.10, 3.6.3.12
   ATP [cytoplasm] + H2O [cytoplasm] + potassium [extracellular] → ADP [cytoplasm] + H+ [extracellular] + potassium [cytoplasm] + Phosphate [cytoplasm]
   Genes: Atp4a and Atp4b

69. Na+/K+ exchanging ATPase, EC 3.6.3.9
   ATP [cytoplasm] + H2O [cytoplasm] + 2 potassium [extracellular] + 3 Sodium [cytoplasm] → ADP [cytoplasm] + H+ [cytoplasm] + 2 potassium [cytoplasm] + 3 Sodium [extracellular] + Phosphate [cytoplasm]
   Genes: (Atp1b1 and Atp1a3) or (Atp1a2 and Atp1b4) or (Atp1a1 and Atp1b3) or (Atp1b1 and S0001) or (Atp1b2 and Atp1a3) or (Atp1b2 and Atp1a1) or (Atp1b2 and Atp1a2) or (Atp1b1 and Atp1a1) or (Atp1b4 and Atp1a1) or (Atp1b4 and S0001) or (Atp1b1 and Atp1a2)

70. D-alanine/glycine reversible exchange
   D-Alanine [extracellular] + Glycine [cytoplasm] ⇌ D-Alanine [cytoplasm] + Glycine [extracellular]
   Genes: (Slc7a10) and (Slc3a2)

71. L-alanine/glutamine reversible exchange
   D-Alanine [extracellular] + L-Glutamine [cytoplasm] ⇌ D-Alanine [cytoplasm] + L-Glutamine [extracellular]
   Genes: (Slc7a10) and (Slc3a2)

72. D-alanine transport via proton symport
   D-Alanine [extracellular] + H+ [extracellular] ⇌ D-Alanine [cytoplasm] + H+ [cytoplasm]
   Genes: Slc36a1

73. L-alanine/glutamine reversible exchange
   L-Alanine [extracellular] + L-Glutamine [cytoplasm] ⇌ L-Alanine [cytoplasm] + L-Glutamine [extracellular]
   Genes: (Slc3a2) and (Slc7a10)

74. L-alanine/glycine reversible exchange
   L-Alanine [extracellular] + Glycine [cytoplasm] ⇌ L-Alanine [cytoplasm] + Glycine [extracellular]
   Genes: (Slc7a10) and (Slc3a2)

75. L alanine reversible transport via proton symport
   L-Alanine [extracellular] + H+ [extracellular] ⇌ L-Alanine [cytoplasm] + H+ [cytoplasm]
   Genes: Slc36a1

76. Alanine transport (Na, H coupled)
   L-Alanine [extracellular] + H+ [cytoplasm] + 2 Sodium [extracellular] ⇌ L-Alanine [cytoplasm] + H+ [extracellular] + 2 Sodium [cytoplasm]
   Genes: (Slc38a5) or (Slc38a3)

77. L-alanine/L-asparagine Na-dependent exchange (Asn-L in)
   L-Alanine [cytoplasm] + L-Asparagine [extracellular] + Sodium [extracellular] → L-Alanine [extracellular] + L-Asparagine [cytoplasm] + Sodium [cytoplasm]
   Genes: Slc1a5

78. L-alanine/L-asparagine Na-dependent exchange (Ala-L in)
   L-Alanine [extracellular] + L-Asparagine [cytoplasm] + Sodium [extracellular] → L-Alanine [cytoplasm] + L-Asparagine [extracellular] + Sodium [cytoplasm]
   Genes: Slc1a5

79. L-alanine/L-cysteine Na-dependent exchange (Cys-L in)
   L-Alanine [cytoplasm] + L-Cysteine [extracellular] + Sodium [extracellular] → L-Alanine [extracellular] + L-Cysteine [cytoplasm] + Sodium [cytoplasm]
   Genes: (Slc1a4) or (Slc1a5)

80. L-alanine/L-cysteine Na-dependent exchange (Ala-L in)
   L-Alanine [extracellular] + L-Cysteine [cytoplasm] + Sodium [extracellular] → L-Alanine [cytoplasm] + L-Cysteine [extracellular] + Sodium [cytoplasm]
   Genes: (Slc1a4) or (Slc1a5)

81. L-alanine/L-glutamine Na-dependent exchange (Gln-L in)
   L-Alanine [cytoplasm] + L-Glutamine [extracellular] + Sodium [extracellular] → L-Alanine [extracellular] + L-Glutamine [cytoplasm] + Sodium [cytoplasm]
   Genes: Slc1a5

82. L-alanine/L-glutamine Na-dependent exchange (Ala-L in)
   L-Alanine [extracellular] + L-Glutamine [cytoplasm] + Sodium [extracellular] → L-Alanine [cytoplasm] + L-Glutamine [extracellular] + Sodium [cytoplasm]
   Genes: Slc1a5

83. L-alanine/L-serine Na-dependent exchange (Ser-L in)
   L-Alanine [cytoplasm] + Sodium [extracellular] + L-Serine [extracellular] → L-Alanine [extracellular] + Sodium [cytoplasm] + L-Serine [cytoplasm]
   Genes: (Slc1a4) or (Slc1a5)

84. L-alanine/L-serine Na-dependent exchange (Ala-L in)
   L-Alanine [extracellular] + Sodium [extracellular] + L-Serine [cytoplasm] → L-Alanine [cytoplasm] + Sodium [cytoplasm] + L-Serine [extracellular]
   Genes: (Slc1a4) or (Slc1a5)

85. L-alanine/L-threonine Na-dependent exchange (Thr-L in)
   L-Alanine [cytoplasm] + Sodium [extracellular] + L-Threonine [extracellular] → L-Alanine [extracellular] + Sodium [cytoplasm] + L-Threonine [cytoplasm]
   Genes: (Slc1a4) or (Slc1a5)

86. L-alanine/L-threonine Na-dependent exchange (Ala-L in)
   L-Alanine [extracellular] + Sodium [extracellular] + L-Threonine [cytoplasm] → L-Alanine [cytoplasm] + Sodium [cytoplasm] + L-Threonine [extracellular]
   Genes: (Slc1a4) or (Slc1a5)

87. L-threonine/L-asparagine Na-dependent exchange (Thr-L in)
   L-Asparagine [cytoplasm] + Sodium [extracellular] + L-Threonine [extracellular] → L-Asparagine [extracellular] + Sodium [cytoplasm] + L-Threonine [cytoplasm]
   Genes: Slc1a5

88. L-cysteine/L-asparagine Na-dependent exchange (Asn-L in)
   L-Asparagine [extracellular] + L-Cysteine [cytoplasm] + Sodium [extracellular] → L-Asparagine [cytoplasm] + L-Cysteine [extracellular] + Sodium [cytoplasm]
   Genes: Slc1a5

89. Asparagine transport (Na, H coupled)
   L-Asparagine [extracellular] + H+ [cytoplasm] + 2 Sodium [extracellular] ⇌ L-Asparagine [cytoplasm] + H+ [extracellular] + 2 Sodium [cytoplasm]
   Genes: (Slc38a5) or (Slc38a3)

90. L-cysteine/L-asparagine Na-dependent exchange (Cys-L in)
   L-Asparagine [cytoplasm] + L-Cysteine [extracellular] + Sodium [extracellular] → L-Asparagine [extracellular] + L-Cysteine [cytoplasm] + Sodium [cytoplasm]
   Genes: Slc1a5

91. L-glutamine/L-asparagine Na-dependent exchange (Asn-L in)
   L-Asparagine [extracellular] + L-Glutamine [cytoplasm] + Sodium [extracellular] → L-Asparagine [cytoplasm] + L-Glutamine [extracellular] + Sodium [cytoplasm]
   Genes: Slc1a5

92. L-glutamine/L-asparagine Na-dependent exchange (Gln-L in)
   L-Asparagine [cytoplasm] + L-Glutamine [extracellular] + Sodium [extracellular] → L-Asparagine [extracellular] + L-Glutamine [cytoplasm] + Sodium [cytoplasm]
   Genes: Slc1a5

93. L-serine/L-asparagine Na-dependent exchange (Asn-L in)
   L-Asparagine [extracellular] + Sodium [extracellular] + L-Serine [cytoplasm] → L-Asparagine [cytoplasm] + Sodium [cytoplasm] + L-Serine [extracellular]
   Genes: Slc1a5

94. L-serine/L-asparagine Na-dependent exchange (Ser-L in)
   L-Asparagine [cytoplasm] + Sodium [extracellular] + L-Serine [extracellular] → L-Asparagine [extracellular] + Sodium [cytoplasm] + L-Serine [cytoplasm]
   Genes: Slc1a5

95. L-threonine/L-asparagine Na-dependent exchange (Asn-L in)
   L-Asparagine [extracellular] + Sodium [extracellular] + L-Threonine [cytoplasm] → L-Asparagine [cytoplasm] + Sodium [cytoplasm] + L-Threonine [extracellular]
   Genes: Slc1a5

96. L-cysteine/L-threonine Na-dependent exchange (Thr-L in)
   L-Cysteine [cytoplasm] + Sodium [extracellular] + L-Threonine [extracellular] → L-Cysteine [extracellular] + Sodium [cytoplasm] + L-Threonine [cytoplasm]
   Genes: (Slc1a4) or (Slc1a5)

97. L-cysteine/L-glutamine Na-dependent exchange (Cys-L in)
   L-Cysteine [extracellular] + L-Glutamine [cytoplasm] + Sodium [extracellular] → L-Cysteine [cytoplasm] + L-Glutamine [extracellular] + Sodium [cytoplasm]
   Genes: Slc1a5

98. L-cysteine/L-glutamine reversible exchanger
   L-Cysteine [extracellular] + L-Glutamine [cytoplasm] ⇌ L-Cysteine [cytoplasm] + L-Glutamine [extracellular]
   Genes: (Slc3a2) and (Slc7a10)

99. L-cysteine/glycine exchanger
   L-Cysteine [cytoplasm] + Glycine [extracellular] → L-Cysteine [extracellular] + Glycine [cytoplasm]
   Genes: (Slc3a2) and (Slc7a8) or (Slc3a2) and (Slc7a8)

100. CYSGLYexR
   L-Cysteine [cytoplasm] + Glycine [extracellular] ⇌ L-Cysteine [extracellular] + Glycine [cytoplasm]
   Genes: (Slc7a10) and (Slc3a2)

101. L-serine/L-cysteine Na-dependent exchange (Cys-L in)
   L-Cysteine [extracellular] + Sodium [extracellular] + L-Serine [cytoplasm] → L-Cysteine [cytoplasm] + Sodium [cytoplasm] + L-Serine [extracellular]
   Genes: (Slc1a4) or (Slc1a5)

102. L-cysteine transport via diffusion (extracellular to cytosol)
   L-Cysteine [extracellular] ⇌ L-Cysteine [cytoplasm]
   Genes: Slc43a2

103. L-cysteine/L-glutamine Na-dependent exchange (Gln-L in)
   L-Cysteine [cytoplasm] + L-Glutamine [extracellular] + Sodium [extracellular] → L-Cysteine [extracellular] + L-Glutamine [cytoplasm] + Sodium [cytoplasm]
   Genes: Slc1a5

104. L-cysteine/L-threonine Na-dependent exchange (Cys-L in)
   L-Cysteine [extracellular] + Sodium [extracellular] + L-Threonine [cytoplasm] → L-Cysteine [cytoplasm] + Sodium [cytoplasm] + L-Threonine [extracellular]
   Genes: (Slc1a4) or (Slc1a5)

105. L-serine/L-cysteine Na-dependent exchange (Ser-L in)
   L-Cysteine [cytoplasm] + Sodium [extracellular] + L-Serine [extracellular] → L-Cysteine [extracellular] + Sodium [cytoplasm] + L-Serine [cytoplasm]
   Genes: (Slc1a4) or (Slc1a5)

106. L-serine/L-glutamine Na-dependent exchange (Gln-L in)
   L-Glutamine [extracellular] + Sodium [extracellular] + L-Serine [cytoplasm] → L-Glutamine [cytoplasm] + Sodium [cytoplasm] + L-Serine [extracellular]
   Genes: Slc1a5

107. Glutamine transport (Na, H coupled)
   L-Glutamine [extracellular] + H+ [cytoplasm] + 2 Sodium [extracellular] ⇌ L-Glutamine [cytoplasm] + H+ [extracellular] + 2 Sodium [cytoplasm]
   Genes: (Slc38a5) or (Slc38a3)

108. L-glutamine transport via electroneutral transporter
   L-Glutamine [cytoplasm] → L-Glutamine [mitochondrion]

109. D-Serine/Glutamine reversible exchange
   L-Glutamine [cytoplasm] + D-Serine [extracellular] ⇌ L-Glutamine [extracellular] + D-Serine [cytoplasm]
   Genes: (Slc7a10) and (Slc3a2)

110. L-threonine/L-glutamine Na-dependent exchange (Gln-L in)
   L-Glutamine [extracellular] + Sodium [extracellular] + L-Threonine [cytoplasm] → L-Glutamine [cytoplasm] + Sodium [cytoplasm] + L-Threonine [extracellular]
   Genes: Slc1a5

111. L-serine/L-glutamine Na-dependent exchange (Ser-L in)
   L-Glutamine [cytoplasm] + Sodium [extracellular] + L-Serine [extracellular] → L-Glutamine [extracellular] + Sodium [cytoplasm] + L-Serine [cytoplasm]
   Genes: Slc1a5

112. L-glutamine reversible transport via sodium symport
   L-Glutamine [extracellular] + Sodium [extracellular] → L-Glutamine [cytoplasm] + Sodium [cytoplasm]
   Genes: (Slc38a1) or (Slc6a14) or (Slc38a2) or (Slc38a4)

113. L-Serine/Glutamine reversible exchange
   L-Glutamine [cytoplasm] + L-Serine [extracellular] ⇌ L-Glutamine [extracellular] + L-Serine [cytoplasm]
   Genes: (Slc7a10) and (Slc3a2)

114. L-threonine/glycine reversible exchange
   L-Glutamine [cytoplasm] + L-Threonine [extracellular] ⇌ L-Glutamine [extracellular] + L-Threonine [cytoplasm]
   Genes: (Slc7a10) and (Slc3a2)

115. L-serine/L-threonine Na-dependent exchange (Ser-L in)
   Sodium [extracellular] + L-Serine [extracellular] + L-Threonine [cytoplasm] → Sodium [cytoplasm] + L-Serine [cytoplasm] + L-Threonine [extracellular]
   Genes: (Slc1a4) or (Slc1a5)

116. L-Serine/Glycine reversible exchange
   Glycine [cytoplasm] + L-Serine [extracellular] ⇌ Glycine [extracellular] + L-Serine [cytoplasm]
   Genes: (Slc7a10) and (Slc3a2)

117. Glycine reversible transport via proton symport
   Glycine [extracellular] + H+ [extracellular] ⇌ Glycine [cytoplasm] + H+ [cytoplasm]
   Genes: Slc36a1

118. Glycine passive transport to mitochondria
   Glycine [cytoplasm] ⇌ Glycine [mitochondrion]

119. Glycine passive transport to peroxisome
   Glycine [cytoplasm] ⇌ Glycine [peroxisome]

120. D-Serine/Glycine reversible exchange
   Glycine [cytoplasm] + D-Serine [extracellular] ⇌ Glycine [extracellular] + D-Serine [cytoplasm]
   Genes: (Slc7a10) and (Slc3a2)

121. Glycine transport via sodium symport
   Glycine [extracellular] + Sodium [extracellular] → Glycine [cytoplasm] + Sodium [cytoplasm]
   Genes: (Slc38a1) or (Slc6a14) or (Slc38a2) or (Slc38a4)

122. L-threonine/glycine reversible exchange
   Glycine [cytoplasm] + L-Threonine [extracellular] ⇌ Glycine [extracellular] + L-Threonine [cytoplasm]
   Genes: (Slc7a10) and (Slc3a2)

123. L-serine transport, peroxisomal
   L-Serine [cytoplasm] ⇌ L-Serine [peroxisome]

124. L-serine/L-threonine Na-dependent exchange (Thr-L in)
   Sodium [extracellular] + L-Serine [cytoplasm] + L-Threonine [extracellular] → Sodium [cytoplasm] + L-Serine [extracellular] + L-Threonine [cytoplasm]
   Genes: (Slc1a4) or (Slc1a5)

125. L-serine via sodium symport
   Sodium [extracellular] + L-Serine [extracellular] → Sodium [cytoplasm] + L-Serine [cytoplasm]
   Genes: (Slc38a1) or (Slc6a14) or (Slc38a2) or (Slc38a4)

126. L-threonine/L-glutamine Na-dependent exchange (Thr-L in)
   L-Glutamine [cytoplasm] + Sodium [extracellular] + L-Threonine [extracellular] → L-Glutamine [extracellular] + Sodium [cytoplasm] + L-Threonine [cytoplasm]
   Genes: Slc1a5

127. L-threonine  via sodium symport
   Sodium [extracellular] + L-Threonine [extracellular] → Sodium [cytoplasm] + L-Threonine [cytoplasm]
   Genes: (Slc6a14) or (Slc38a1) or (Slc38a2)

128. L-asparagine transport in via sodium symport
   L-Asparagine [extracellular] + Sodium [extracellular] → L-Asparagine [cytoplasm] + Sodium [cytoplasm]
   Genes: (Slc38a1) or (Slc6a14) or (Slc38a2) or (Slc38a4)

129. Alanine-Sodium symporter
   L-Alanine [extracellular] + Sodium [extracellular] → L-Alanine [cytoplasm] + Sodium [cytoplasm]
   Genes: (Slc38a2) or (Slc7a2) or (Slc6a14) or (Slc7a1) or (Slc38a1) or (Slc38a4) or (Slc7a3)

130. 5,6,7,8-Tetrahydrofolate transport, diffusion, mitochondrial
   5;6;7;8-Tetrahydrofolate [cytoplasm] ⇌ 5;6;7;8-Tetrahydrofolate [mitochondrion]

131. 6-glutamyl-DHF transport,m mitochondrial
   haxglutamyl folate (DHF) [mitochondrion] → haxglutamyl folate (DHF) [cytoplasm]

132. 6-glutamyl-DHF transport, lysosomal
   haxglutamyl folate (DHF) [cytoplasm] → haxglutamyl folate (DHF) [lysosome]

133. Cholesterol precursor intracellular transport
   7-Dehydrocholesterol [endoplasmic_reticulum] ⇌ 7-Dehydrocholesterol [cytoplasm]

134. 4 aminobutyrate reversible transport in via proton symport
   4-Aminobutanoate [extracellular] + H+ [extracellular] ⇌ 4-Aminobutanoate [cytoplasm] + H+ [cytoplasm]
   Genes: Slc36a1

135. 4 aminobutanoate mitochondrial transport via diffusion
   4-Aminobutanoate [cytoplasm] ⇌ 4-Aminobutanoate [mitochondrion]

136. ABUTt4(2)r
   4-Aminobutanoate [extracellular] + 2 Sodium [extracellular] ⇌ 4-Aminobutanoate [cytoplasm] + 2 Sodium [cytoplasm]
   Genes: (Slc6a1) or (Slc6a11) or (Slc6a13) or (Slc6a12)

137. Acetoacetate mitochondrial transport via H+ symport
   Acetoacetate [cytoplasm] + H+ [cytoplasm] ⇌ Acetoacetate [mitochondrion] + H+ [mitochondrion]
   Genes: Slc16a1

138. Acetoacetate transport via diffusion, glyoxysome
   Acetoacetate [cytoplasm] ⇌ Acetoacetate [peroxisome]

139. Acetaldehyde reversible transport
   Acetaldehyde [extracellular] ⇌ Acetaldehyde [cytoplasm]

140. Acetaldehyde mitochondrial diffusion
   Acetaldehyde [mitochondrion] ⇌ Acetaldehyde [cytoplasm]

141. Acetyl CoA transport  nuclear
   Acetyl-CoA [cytoplasm] ⇌ Acetyl-CoA [nucleus]

142. Acetone transport via proton symport
   Acetone [extracellular] + H+ [extracellular] ⇌ Acetone [cytoplasm] + H+ [cytoplasm]
   Genes: (Slc16a1) or (Slc16a3) or (Slc16a7)

143. Acetone mitochondrial transport via proton symport
   Acetone [cytoplasm] + H+ [cytoplasm] ⇌ Acetone [mitochondrion] + H+ [mitochondrion]
   Genes: Slc16a1

144. N-acetyl-glucosamine lysosomal efflux
   N-Acetyl-D-glucosamine [lysosome] → N-Acetyl-D-glucosamine [cytoplasm]

145. Acetylcholin transport, nuclear trhough pores
   Acetylcholine [nucleus] ⇌ Acetylcholine [cytoplasm]

146. Acetate reversible transport via proton symport
   Acetate [extracellular] + H+ [extracellular] ⇌ Acetate [cytoplasm] + H+ [cytoplasm]

147. Acetate mitochondrial transport via proton symport
   Acetate [cytoplasm] + H+ [cytoplasm] ⇌ Acetate [mitochondrion] + H+ [mitochondrion]

148. Adenosine facilated transport in cytosol
   Adenosine [extracellular] ⇌ Adenosine [cytoplasm]
   Genes: (Slc29a2) or (Slc29a1)

149. Equilibrative nucleoside transporter, mitochondrial
   Adenosine [cytoplasm] ⇌ Adenosine [mitochondrion]
   Genes: Slc29a1

150. Adenosine transport (Na/Adn cotransport)
   Adenosine [extracellular] + Sodium [extracellular] → Adenosine [cytoplasm] + Sodium [cytoplasm]
   Genes: (Slc28a1) or (Slc28a1) or (Slc28a3) or (Slc28a2)

151. Adenosine transport (1:2 Na/Adn cotransport)
   Adenosine [extracellular] + 2 Sodium [extracellular] → Adenosine [cytoplasm] + 2 Sodium [cytoplasm]
   Genes: Slc28a3

152. ADP transporter, peroxisomal
   ADP [cytoplasm] ⇌ ADP [peroxisome]

153. Fatty acid intracellular transport
   adrenyl coenzyme A [cytoplasm] ⇌ adrenyl coenzyme A [peroxisome]

154. S-Adenosyl-L-homocysteine intracellular diffusion
   S-Adenosyl-L-homocysteine [cytoplasm] ⇌ S-Adenosyl-L-homocysteine [endoplasmic_reticulum]

155. S-Adenosyl-L-methionine intracellular diffusion
   S-Adenosyl-L-methionine [cytoplasm] ⇌ S-Adenosyl-L-methionine [endoplasmic_reticulum]

156. AMP transporter, peroxisome
   AMP [cytoplasm] ⇌ AMP [peroxisome]

157. Fatty acid intracellular transport
   arachidyl coenzyme A [cytoplasm] ⇌ arachidyl coenzyme A [peroxisome]

158. Fatty acid intracellular transport
   C20:4-CoA [cytoplasm] ⇌ C20:4-CoA [peroxisome]

159. ARGtiDF
   L-Arginine [extracellular] → L-Arginine [cytoplasm]
   Genes: (Slc7a1) or (Slc7a2) or (Slc38a4) or (Slc7a3)

160. Arginine mitochondrial transport via ornithine carrier
   L-Arginine [cytoplasm] + H+ [mitochondrion] ⇌ L-Arginine [mitochondrion] + H+ [cytoplasm]
   Genes: (Slc25a2) or (Slc25a15)

161. L-ascorbate transport via facilitated diffusion
   L-Ascorbate [extracellular] ⇌ L-Ascorbate [cytoplasm]

162. L-ascorbate transport via proton symport
   L-Ascorbate [extracellular] + Sodium [extracellular] ⇌ L-Ascorbate [cytoplasm] + Sodium [cytoplasm]
   Genes: (Slc23a2) or (Slc23a1) or (Slc23a2) or (Slc23a1)